Cardiolipin Biosynthesis CL(a-13:0/a-13:0/a-25:0/a-21:0) (SMP0043737, PW044641)

Organism: Homo sapiens
Category: Disease

Description
Cardiolipin (CL) is an important component of the inner mitochondrial membrane where it constitutes about 20% of the total lipid composition. It is essential for the optimal function of numerous enzymes that are involved in mitochondrial energy metabolism. (Wikipedia) Cardiolipin biosynthesis occurs mainly in the mitochondria, but there also exists an alternative synthesis route for CDP-diacylglycerol that takes place in the endoplasmic reticulum. This second route may supplement this pathway. All membrane-localized enzymes are coloured dark green in the image. First, dihydroxyacetone phosphate (or glycerone phosphate) from glycolysis is used by the cytosolic enzyme glycerol-3-phosphate dehydrogenase [NAD(+)] to synthesize sn-glycerol 3-phosphate. Second, the mitochondrial outer membrane enzyme glycerol-3-phosphate acyltransferase esterifies an acyl-group to the sn-1 position of sn-glycerol 3-phosphate to form 1-acyl-sn-glycerol 3-phosphate (lysophosphatidic acid or LPA). Third, the enzyme 1-acyl-sn-glycerol-3-phosphate acyltransferase converts LPA into phosphatidic acid (PA or 1,2-diacyl-sn-glycerol 3-phosphate) by esterifying an acyl-group to the sn-2 position of the glycerol backbone. PA is then transferred to the inner mitochondrial membrane to continue cardiolipin synthesis. Fourth, magnesium-dependent phosphatidate cytidylyltransferase catalyzes the conversion of PA into CDP-diacylglycerol. Fifth, CDP-diacylglycerol--glycerol-3-phosphate 3-phosphatidyltransferase synthesizes phosphatidylglycerophosphate (PGP). Sixth, phosphatidylglycerophosphatase and protein-tyrosine phosphatase dephosphorylates PGP to form phosphatidylglycerol (PG). Last, cardiolipin synthase catalyzes the synthesis of cardiolipin by transferring a phosphatidyl group from a second CDP-diacylglycerol to PG. It requires a divalent metal cation cofactor. Newly synthesized cardiolipins undergo remodeling, a process carried out by the enzyme tafazzin. A mutated tafazzin gene disrupts this post-synthetic remodeling and causes Barth syndrome (BTHS), an X-linked human disease (PMID: 16973164). BTHS patients seem to lack acyl specificity and consequently, many potential cardiolipin species can exist (PMID: 16226238).

Proteins
Phosphatidate cytidylyltransferase 2 (CDS2, O95674); Cardiolipin synthase (CRLS1, Q9UJA2); CDP-diacylglycerol--glycerol-3-phosphate 3-phosphatidyltransferase, mitochondrial (PGS1, Q32NB8); Glycerol-3-phosphate acyltransferase 1, mitochondrial (GPAM, Q9HCL2); Glycerol-3-phosphate dehydrogenase [NAD(+)], cytoplasmic (GPD1, P21695); Phosphatidylglycerophosphatase and protein-tyrosine phosphatase 1 (PTPMT1, Q8WUK0); 1-acyl-sn-glycerol-3-phosphate acyltransferase epsilon (AGPAT5, Q9NUQ2)

Metabolites
Anteisotridecanoyl-CoA; CDP-DG(a-13:0/a-13:0); CDP-DG(a-25:0/a-21:0); CL(a-13:0/a-13:0/a-25:0/a-21:0); Coenzyme A; Cytidine monophosphate; Cytidine triphosphate; Dihydroxyacetone phosphate; Glycerol 3-phosphate; Hydrogen Ion; LPA(a-13:0/0:0); NAD; NADH; PA(a-13:0/a-13:0); PG(a-13:0/a-13:0); PGP(a-13:0/a-13:0); Phosphate; Pyrophosphate; Water

Steps
1. NADH + Dihydroxyacetone phosphate + Hydrogen Ion => NAD + Glycerol 3-phosphate; catalyst: Glycerol-3-phosphate dehydrogenase [NAD(+)], cytoplasmic (GPD1)
2. Anteisotridecanoyl-CoA + Glycerol 3-phosphate => Coenzyme A + LPA(a-13:0/0:0); catalyst: Glycerol-3-phosphate acyltransferase 1, mitochondrial (GPAM)
3. Anteisotridecanoyl-CoA + LPA(a-13:0/0:0) => Coenzyme A + PA(a-13:0/a-13:0); catalyst: 1-acyl-sn-glycerol-3-phosphate acyltransferase epsilon (AGPAT5)
4. Cytidine triphosphate + PA(a-13:0/a-13:0) => CDP-DG(a-13:0/a-13:0) + Pyrophosphate; catalyst: Phosphatidate cytidylyltransferase 2 (CDS2); EC 2.7.7.41
5. CDP-DG(a-13:0/a-13:0) + Glycerol 3-phosphate => Cytidine monophosphate + PGP(a-13:0/a-13:0); catalyst: CDP-diacylglycerol--glycerol-3-phosphate 3-phosphatidyltransferase, mitochondrial (PGS1); EC 2.7.8.5
6. Water + PGP(a-13:0/a-13:0) => Phosphate + PG(a-13:0/a-13:0); catalyst: Phosphatidylglycerophosphatase and protein-tyrosine phosphatase 1 (PTPMT1)
7. PG(a-13:0/a-13:0) + CDP-DG(a-25:0/a-21:0) => Cytidine monophosphate + CL(a-13:0/a-13:0/a-25:0/a-21:0); catalyst: Cardiolipin synthase (CRLS1)

Linked pathways
Glycolysis via Dihydroxyacetone phosphate

References
PMID 16678169, PMID 21173190, PMID 22409430, PMID 18238778, PMID 16460752, PMID 24549054, PMID 7772607, PMID 14702039, PMID 17974005